A_putredinis (behzadk/ParaGEM), a genome-scale metabolic model of an organism or community that the file does not name: subsystems with one or two reactions
The model file names no subsystems; reactions are grouped by the subsystem or pathway that their identifiers have in BiGG, VMH, KEGG or MetaCyc, so a group may be only a fragment of its pathway.

Benzoate degradation
1. 3-oxoadipyl-CoA thiolase (3OXCOAT), EC 2.3.1.174
   Coenzyme A + 3-Oxoadipyl-CoA -> Acetyl-CoA + Succinyl-CoA  (cytosol)

3PG transport
1. 3 Phospho D glycerate transport inout via proton symport (3PGt6)
   H+ [extracellular space] + 3-Phospho-D-glycerate [extracellular space] <-> 3-Phospho-D-glycerate [cytosol] + H+ [cytosol]

Aminosugars metabolism
1. Phosphoacetylglucosamine mutase (ACGAMPM), EC 5.4.2.3
   N-Acetyl-D-glucosamine 6-phosphate <-> N-Acetyl-D-glucosamine 1-phosphate  (cytosol)

Fatty Acid Degradation
1. Acyl-CoA dehydrogenase (butanoyl-CoA) (ACOAD1), EC 1.3.99.2
   Crotonoyl-CoA + H+ + Nicotinamide adenine dinucleotide - reduced -> Butanoyl-CoA + Nicotinamide adenine dinucleotide  (cytosol)
   Genes: EDS03985_1 or EDS04418_1
2. Acyl-CoA dehydrogenase (hexanoyl-CoA) (ACOAD2), EC 1.3.1.44
   H+ + Trans-Hex-2-enoyl-CoA + Nicotinamide adenine dinucleotide - reduced -> Hexanoyl-CoA (n-C6:0CoA) + Nicotinamide adenine dinucleotide  (cytosol)
   Genes: EDS03985_1 or EDS04418_1

Nucleotides
1. Adenylate kinase (d form) (ADKd)
   DAMP + DATP <-> 2 DADP  (cytosol)
   Genes: EDS02848_1

Coenzymes and prosthetic groups
1. 4 amino 5 hydroxymethyl 2 methylpyrimidine synthetase (AHMMPS_1)
   5-amino-1-(5-phospho-D-ribosyl)imidazole + H2O -> 4-Amino-5-hydroxymethyl-2-methylpyrimidine + Glycolaldehyde + 0.5 O2 + Phosphate  (cytosol)
2. Biotin synthase (BTS_1), EC 2.8.1.6
   Dethiobiotin + 2 Sulfur -> Biotin + H+ + Hydrogen sulfide  (cytosol)

Purine metabolism (De novo)
1. Phosphoribosylaminoimidazole carboxylase  ATP dependent (AIRC1)
   5-amino-1-(5-phospho-D-ribosyl)imidazole + ATP + CO2 + H2O -> 5-amino-1-(5-phospho-D-ribosyl)imidazole-4-carboxylate + ADP + 2 H+ + Phosphate  (cytosol)
   Genes: EDS03973_1 and EDS03974_1

IMP Biosynthesis
1. Phosphoribosylaminoimidazole carboxylase (AIRCr), EC 4.1.1.21
   5-amino-1-(5-phospho-D-ribosyl)imidazole + CO2 <-> 5-amino-1-(5-phospho-D-ribosyl)imidazole-4-carboxylate + H+  (cytosol)
   Genes: EDS03973_1

Tryptophan metabolism
1. Aldehyde dehydrogenase (indole-3-acetaldehyde, NAD) (ALDD20x), EC 1.2.1.3
   H2O + Nicotinamide adenine dinucleotide + Indole 3 acetaldehyde -> 2 H+ + Nicotinamide adenine dinucleotide - reduced + Indole 3 acetate  (cytosol)
2. Tryptophan transaminase (TRPTA), EC 2.6.1.27
   2-Oxoglutarate + L-Tryptophan <-> L-Glutamate + Indolepyruvate  (cytosol)

Purine metabolism
1. Deoxyadenosine kinase (DADNK), EC 2.7.1.76
   ATP + Deoxyadenosine -> ADP + DAMP + H+  (cytosol)
   Genes: EDS04219_1
2. Deoxyguanosine kinase (DGNSK), EC 2.7.1.113, 2.7.1.145, 2.7.1.74
   ATP + Deoxyguanosine -> ADP + DGMP + H+  (cytosol)
   Genes: EDS04219_1

Lysine biosynthesis
1. Dihydrodipicolinate reductase (NADH) reversible (DHDPRx_r), EC 1.3.1.26
   2,3-Dihydrodipicolinate + H+ + Nicotinamide adenine dinucleotide - reduced <-> Nicotinamide adenine dinucleotide + 2,3,4,5-Tetrahydrodipicolinate  (cytosol)
   Genes: EDS04493_1

Folate biosynthesis
1. Dihydroneopterin aldolase (DHNPA_1)
   Dihydroneopterin -> Glycolaldehyde + 2 Amino 4 hydroxy 6 hydroxymethyl 7 8 dihydropteridine  (cytosol)
   Genes: EDS02831_1
2. PABB, EC 2.6.1.85
   Chorismate + Ammonium -> 4-amino-4-deoxychorismate + H2O  (cytosol)
   Genes: EDS03905_1

UTP/CTP de novo Synthesis
1. DHORD3, EC 1.3.3.1
   (S)-Dihydroorotate + Menaquinone 6 <-> Orotate + Menaquinol 6  (cytosol)
   Genes: EDS03448_1

Phenylacetyl-CoA pathway
1. 1,2-Dihydroxy-1,2-dihydrophenylacetyl-CoA Hydratase/Isomerase/Ketothiolase complex (DHPACCOAHIT)
   Coenzyme A + 2 H2O + 1,2-Dihydroxy-1,2-dihydrophenylacetyl-CoA -> (3S)-3-Hydroxyadipyl-CoA + Acetyl-CoA + H+ + H2  (cytosol)

Riboflavin metabolism
1. GTP cyclohydrolase II (GTPCII)
   GTP + 3 H2O -> Formate + 2 H+ + Diphosphate + 2 5 Diamino 6 hydroxy 4 5 phosphoribosylamino pyrimidine  (cytosol)
   Genes: EDS04524_1
2. Diaminohydroxyphosphoribosylaminopyrimidine deaminase (DHPPDA)
   H+ + H2O + 2 5 Diamino 6 hydroxy 4 5 phosphoribosylamino pyrimidine -> 5-Amino-6-(5'-phosphoribosylamino)uracil + Ammonium  (cytosol)
   Genes: EDS03801_1

Aromatic Compounds Degradation, B Ketoadipate pathway
1. Dehydroshikimate dehydratase (DHSKDH), EC 4.2.1.118
   3-Dehydroshikimate -> H2O + 3,4-Dihydroxybenzoate  (cytosol)

Polyprenyl Metabolism
1. Decaprenyl synthase (DPPS), EC 2.5.1.91
   Farnesyl diphosphate + 7 Isopentenyl diphosphate -> 7 Diphosphate + All trans Decaprenyl diphosphate  (cytosol)
   Genes: EDS04699_1
2. Undecaprenyl-diphosphate synthase (UDPDPS)
   Isopentenyl diphosphate + All trans Decaprenyl diphosphate -> Diphosphate + Undecaprenyl diphosphate  (cytosol)
   Genes: EDS04699_1

Pyrimidine catabolism
1. Dihydrouracil dehydrogenase (NADP) (DURAD), EC 1.3.1.2
   5,6-dihydrouracil + Nicotinamide adenine dinucleotide phosphate <-> H+ + Nicotinamide adenine dinucleotide phosphate - reduced + Uracil  (cytosol)
   Genes: EDS03437_1

Fatty acid synthesis
1. Fatty acid biosynthesis (n-C16:1) (FASC161ACP)
   2 H+ + Malonyl-[acyl-carrier protein] + Myristoyl-ACP (n-C14:0ACP) + Nicotinamide adenine dinucleotide phosphate - reduced -> Acyl carrier protein + CO2 + H2O + Cis-hexadec-9-enoyl-[acyl-carrier protein] (n-C16:1) + Nicotinamide adenine dinucleotide phosphate  (cytosol)
2. Fatty acid biosynthesis (n-C20:0) (FASC200ACP)
   3 H+ + Malonyl-[acyl-carrier protein] + 2 Nicotinamide adenine dinucleotide phosphate - reduced + Octadecanoyl-ACP (n-C18:0ACP) -> Acyl carrier protein + CO2 + H2O + 2 Nicotinamide adenine dinucleotide phosphate + Eicosanoyl-ACP (n-C20:0)  (cytosol)

Phosphate and sulfur
1. FMN dependent monooxygenase  isethionate (FDMO6_1)
   O2 + Flavin mononucleotide reduced + Isethionate -> FMN + Glycolaldehyde + H+ + H2O + Sulfite  (cytosol)

Membrane bioenergetics
1. FMN reductase  NADPH dependent (FMNRy)
   FMN + H+ + Nicotinamide adenine dinucleotide phosphate - reduced -> Nicotinamide adenine dinucleotide phosphate + Flavin mononucleotide reduced  (cytosol)
   Genes: EDS04694_1

Respiratory chain
1. FRDO, EC 1.18.1.2
   Nicotinamide adenine dinucleotide phosphate + Reduced ferredoxin <-> H+ + Nicotinamide adenine dinucleotide phosphate - reduced + Oxidized ferredoxin  (cytosol)
   Genes: EDS04173_1 and EDS04174_1

Citric Acid Cycle
1. Fumarase (FUM), EC 4.2.1.2
   Fumarate + H2O <-> L-Malate  (cytosol)
   Genes: EDS03837_1
2. Malate dehydrogenase (MDH), EC 1.1.1.37
   L-Malate + Nicotinamide adenine dinucleotide <-> H+ + Nicotinamide adenine dinucleotide - reduced + Oxaloacetate  (cytosol)
   Genes: EDS02900_1

Glycine, serine and threonine metabolism
1. Glycine-cleavage complex (GCCa), EC 1.4.4.2
   Glycine + H+ + Lipoylprotein -> CO2 + S Aminomethyldihydrolipoylprotein  (cytosol)
   Genes: EDS04732_1

One carbon pool by folate
1. Glycine cleavage complex (GCCb), EC 2.1.2.10
   5,6,7,8-Tetrahydrofolate + S Aminomethyldihydrolipoylprotein -> 5,10-Methylenetetrahydrofolate + Ammonium + Dihydrolipolprotein  (cytosol)
   Genes: EDS03460_1 or (EDS02901_1 and EDS03460_1)

Galactose metabolism
1. Beta-glucuronidase (tryptophanyl) (GLCAASE3)
   H2O + Tryptophanyl-beta-D-glucuronide -> D-Glucuronate + H+ + L-Tryptophan  (cytosol)
   Genes: EDS02767_1
2. Glucuronosyltransferase (tryptophanyl) (GLCURT)
   L-Tryptophan + UDP-D-glucuronate <-> UDP + Tryptophanyl-beta-D-glucuronide  (cytosol)

Putative Transporters
1. 4-aminobutyrate/glutamate antiport (GLUABUTt7)
   4-Aminobutanoate [cytosol] + L-Glutamate [extracellular space] <-> L-Glutamate [cytosol] + 4-Aminobutanoate [extracellular space]
   Genes: EDS04432_1

Nitrogen metabolism
1. GLYCL 2 (GLYCL_2), EC 2.1.2.10
   CO2 + 5,10-Methylenetetrahydrofolate + Nicotinamide adenine dinucleotide - reduced + Ammonium -> Glycine + Nicotinamide adenine dinucleotide + 5,6,7,8-Tetrahydrofolate  (cytosol)
   Genes: EDS03460_1
2. Nitrite reductase (NADPH) (NTRIRy), EC 1.7.1.4
   4 H+ + 3 Nicotinamide adenine dinucleotide phosphate - reduced + Nitrite -> H2O + 3 Nicotinamide adenine dinucleotide phosphate + Ammonium hydroxide  (cytosol)

Calvin cycle/Pentose phosphate pathway
1. Glyoxalase I; Ni-dependent (GLYOX_1), EC 4.4.1.5
   (R)-S-Lactoylglutathione <-> Reduced glutathione + Methylglyoxal  (cytosol)

Tyrosine metabolism
1. 2-hydroxyhepta-2,4-diene-1,7-dioate isomerase (HHDDI)
   2-Hydroxyhepta-2-4-dienedioate <-> 2-Oxohept-3-ene-1,7-dioate  (cytosol)
   Genes: EDS04642_1

Amino acids and related molecules
1. Imidazolonepropionase (IZPN_1), EC 3.5.2, 3.5.2.7
   H2O + 4-Imidazolone-5-propanoate -> N-Formimidoyl-L-glutamate  (cytosol)
   Genes: EDS02382_1

Murein Recycling
1. L-alanyl-gamma-L-glutamate peptidase (LALGP), EC 3.4.13.18
   L-alanine-L-glutamate + H2O -> L-Alanine + L-Glutamate  (cytosol)
   Genes: EDS02152_1

Starch and sucrose metabolism
1. Alpha glucosidase (MALT), EC 3.2.1.20
   H2O + Maltose -> 2 D-Glucose  (cytosol)
   Genes: EDS02183_1

Murein Biosynthesis
1. Murein polymerizing transglycosylase (MPTG)
   2 Undecaprenyl-diphospho-N-acetylmuramoyl-(N-acetylglucosamine)-L-ala-D-glu-meso-2,6-diaminopimeloyl-D-ala-D-ala [cytosol] -> 2 H+ [cytosol] + 2 Undecaprenyl diphosphate [cytosol] + Two linked disacharide pentapeptide murein units (uncrosslinked, middle of chain) [periplasm]
   Genes: EDS02868_1 or EDS04068_1
2. Murein crosslinking transpeptidase 1A:(A2pm->D-ala) (periplasm) (MCTP1App)
   Two linked disacharide pentapeptide murein units (uncrosslinked, middle of chain) -> D-Alanine + Two disacharide linked murein units, pentapeptide crosslinked tetrapeptide (A2pm->D-ala) (middle of chain)  (periplasm)
   Genes: EDS02868_1 or EDS03468_1

Terpenoid backbone biosynthesis
1. 2C-methyl-D-erythritol 2,4 cyclodiphosphate dehydratase (MECDPDH_syn)
   2-C-methyl-D-erythritol 2,4-cyclodiphosphate + Nicotinamide adenine dinucleotide phosphate - reduced -> 1-hydroxy-2-methyl-2-(E)-butenyl 4-diphosphate + H2O + Nicotinamide adenine dinucleotide phosphate  (cytosol)
   Genes: EDS02765_1

Carbohydrates and related molecules
1. Maltodextrin glucosidase  dextrin (MLTG6)
   2 H2O + Dextrin -> 2 D-Glucose  (cytosol)
   Genes: EDS02183_1

Other Amino Acid Metabolism
1. NH4OH dissociation (NH4OHDs)
   H+ + Ammonium hydroxide <-> H2O + Ammonium  (cytosol)

Biomass and maintenance functions
1. Nucleoside-triphosphatase (ATP) (NTP1), EC 3.6.4.9
   ATP + H2O -> ADP + H+ + Phosphate  (cytosol)
   Genes: EDS02711_1 or EDS03550_1 or EDS04364_1
2. ATP maintenance requirement (ATPM), EC 3.6.1.15, 3.6.1.3, 3.6.1.5
   ATP + H2O -> ADP + H+ + Phosphate  (cytosol)
   Genes: none (spontaneous)

Gluconeogenesis
1. Pyruvate dehydrogenase (lipoamide) (PDHa), EC 1.2.4.1
   H+ + Pyruvate + Lipoamide -> CO2 + S-Acetyldihydrolipoamide  (cytosol)
2. Pyruvate dehydrogenase (dihydrolipoamide) reversible (PDHbr), EC 2.3.1.12
   Coenzyme A + S-Acetyldihydrolipoamide <-> Acetyl-CoA + Dihydrolipoamide  (cytosol)

Phenylalanine metabolism
1. Phenylacetyl-CoA oxygenase/reductase (PHACOAOR)
   H2 + O2 + Phenylacetyl-CoA -> 1,2-Dihydroxy-1,2-dihydrophenylacetyl-CoA  (cytosol)

Propanoate metabolism
1. Propionyl-CoA carboxylase (PPCOAC), EC 6.4.1.3
   ATP + Bicarbonate + Propanoyl-CoA -> ADP + H+ + (S)-Methylmalonyl-CoA + Phosphate  (cytosol)
   Genes: EDS02313_1

Pyridoxine Metabolism
1. Pyridoxal oxidase (PYDXO), EC 1.4.3.5
   2 Hydrogen peroxide + Pyridoxamine -> 2 H2O + Ammonium + 0.5 O2 + Pyridoxal  (cytosol)

SUC transport
1. Sucrose transport in via ABC transport (SUCRabc)
   ATP [cytosol] + H2O [cytosol] + Sucrose [extracellular space] -> ADP [cytosol] + H+ [cytosol] + Phosphate [cytosol] + Sucrose [cytosol]

Sulfur metabolism
1. Sulfite reductase (NADPH2) (SULRi), EC 1.8.1.2
   5 H+ + 3 Nicotinamide adenine dinucleotide phosphate - reduced + Sulfite -> 3 H2O + Hydrogen sulfide + 3 Nicotinamide adenine dinucleotide phosphate  (cytosol)

Lipopolysaccharide biosynthesis
1. DTDP-4-dehydrorhamnose reductase (TDPDRRr), EC 1.1.1.133
   DTDP-L-rhamnose + Nicotinamide adenine dinucleotide phosphate <-> DTDP-4-dehydro-6-deoxy-L-mannose + H+ + Nicotinamide adenine dinucleotide phosphate - reduced  (cytosol)
   Genes: EDS02206_1

Cofactor and Prosthetic Group Metabolism
1. Hydrogen peroxide reductase (thioredoxin) (THIORDXi), EC 1.11.1.16
   Hydrogen peroxide + Reduced thioredoxin -> 2 H2O + Oxidized thioredoxin  (cytosol)
   Genes: (EDS02446_1 and EDS03527_1) or (EDS03061_1 and EDS03527_1)

Nucleotide interconversion
1. TMDSf, EC 2.1.1.45
   DUMP + Reduced FMN + 5,10-Methylenetetrahydrofolate -> DTMP + FMN + 5,6,7,8-Tetrahydrofolate  (cytosol)